One subsystem of modelKMX_Hemoglobin (edkerk/pcSecYeastSpecies), a genome-scale metabolic model of an organism or community that the file does not name: 21465 reactions and 269 genes (part 19 of 97).
The model file names no subsystems; reactions are grouped by the subsystem or pathway that their identifiers have in BiGG, VMH, KEGG or MetaCyc, so a group may be only a fragment of its pathway.

2660. antiport: H+ vs riboflavin [e]<=>[c]
   H+ [cytoplasm] + riboflavin [extracellular] => H+ [extracellular] + riboflavin [cytoplasm]
   Genes: KLMA_80174

2661. antiport: H+ vs riboflavin [e]<=>[c]
   H+ [cytoplasm] + riboflavin [extracellular] => H+ [extracellular] + riboflavin [cytoplasm]
   Genes: KLMA_30001

2662. antiport: H+ vs riboflavin [e]<=>[c]
   H+ [cytoplasm] + riboflavin [extracellular] => H+ [extracellular] + riboflavin [cytoplasm]
   Genes: KLMA_50001

2663. antiport: H+ vs riboflavin [e]<=>[c]
   H+ [cytoplasm] + riboflavin [extracellular] => H+ [extracellular] + riboflavin [cytoplasm]
   Genes: KLMA_50327

2664. antiport: H+ vs riboflavin [e]<=>[c]
   H+ [cytoplasm] + riboflavin [extracellular] => H+ [extracellular] + riboflavin [cytoplasm]
   Genes: KLMA_60558

2665. antiport: H+ vs riboflavin [e]<=>[c]
   H+ [cytoplasm] + riboflavin [extracellular] => H+ [extracellular] + riboflavin [cytoplasm]
   Genes: KLMA_70001

2666. antiport: H+ vs riboflavin [e]<=>[c]
   H+ [cytoplasm] + riboflavin [extracellular] => H+ [extracellular] + riboflavin [cytoplasm]
   Genes: KLMA_50233

2667. antiport: H+ vs riboflavin [e]<=>[c]
   H+ [cytoplasm] + riboflavin [extracellular] => H+ [extracellular] + riboflavin [cytoplasm]
   Genes: KLMA_30276

2668. antiport: H+ vs riboflavin [e]<=>[c]
   H+ [cytoplasm] + riboflavin [extracellular] => H+ [extracellular] + riboflavin [cytoplasm]
   Genes: KLMA_40096

2669. antiport: H+ vs riboflavin [e]<=>[c]
   H+ [cytoplasm] + riboflavin [extracellular] => H+ [extracellular] + riboflavin [cytoplasm]
   Genes: KLMA_20544

2670. antiport: H+ vs riboflavin [e]<=>[c]
   H+ [cytoplasm] + riboflavin [extracellular] => H+ [extracellular] + riboflavin [cytoplasm]
   Genes: KLMA_20151

2671. antiport: H+ vs riboflavin [e]<=>[c]
   H+ [cytoplasm] + riboflavin [extracellular] => H+ [extracellular] + riboflavin [cytoplasm]
   Genes: KLMA_10519

2672. antiport: H+ vs riboflavin [e]<=>[c]
   H+ [cytoplasm] + riboflavin [extracellular] => H+ [extracellular] + riboflavin [cytoplasm]
   Genes: KLMA_40084

2673. antiport: H+ vs riboflavin [e]<=>[c]
   H+ [cytoplasm] + riboflavin [extracellular] => H+ [extracellular] + riboflavin [cytoplasm]
   Genes: KLMA_50139

2674. antiport: H+ vs riboflavin [e]<=>[c]
   H+ [cytoplasm] + riboflavin [extracellular] => H+ [extracellular] + riboflavin [cytoplasm]
   Genes: KLMA_10008

2675. antiport: H+ vs riboflavin [e]<=>[c]
   H+ [cytoplasm] + riboflavin [extracellular] => H+ [extracellular] + riboflavin [cytoplasm]
   Genes: KLMA_10010

2676. antiport: H+ vs riboflavin [e]<=>[c]
   H+ [cytoplasm] + riboflavin [extracellular] => H+ [extracellular] + riboflavin [cytoplasm]
   Genes: KLMA_40087

2677. antiport: H+ vs riboflavin [e]<=>[c]
   H+ [cytoplasm] + riboflavin [extracellular] => H+ [extracellular] + riboflavin [cytoplasm]
   Genes: KLMA_10789

2678. antiport: H+ vs riboflavin [e]<=>[c]
   H+ [cytoplasm] + riboflavin [extracellular] => H+ [extracellular] + riboflavin [cytoplasm]
   Genes: KLMA_40627

2679. antiport: H+ vs riboflavin [e]<=>[c]
   H+ [cytoplasm] + riboflavin [extracellular] => H+ [extracellular] + riboflavin [cytoplasm]
   Genes: KLMA_80071

2680. antiport: H+ vs riboflavin [e]<=>[c]
   H+ [cytoplasm] + riboflavin [extracellular] => H+ [extracellular] + riboflavin [cytoplasm]
   Genes: KLMA_10009

2681. antiport: H+, sodium [e]<=>[c]
   H+ [extracellular] + sodium [cytoplasm] => H+ [cytoplasm] + sodium [extracellular]
   Genes: KLMA_50506

2682. antiport: H+, sodium [e]<=>[c]
   H+ [cytoplasm] + sodium [extracellular] => H+ [extracellular] + sodium [cytoplasm]
   Genes: KLMA_50506

2683. diffusion: (R,R)-2,3-butanediol[c]<=>[e]
   (R,R)-2,3-butanediol [cytoplasm] <=> (R,R)-2,3-butanediol [extracellular]

2684. diffusion: (R)-mevalonate[e]<=>[c]
   (R)-mevalonate [extracellular] <=> (R)-mevalonate [cytoplasm]

2685. diffusion: (S)-1-pyrroline-5-carboxylate [m]=>[c]
   (S)-1-pyrroline-5-carboxylate [mitochondrion] => (S)-1-pyrroline-5-carboxylate [cytoplasm]
   Genes: KLMA_30208

2686. diffusion: (S)-3-methyl-2-oxopentanoate[e]<=>[c]
   (S)-3-methyl-2-oxopentanoate [extracellular] <=> (S)-3-methyl-2-oxopentanoate [cytoplasm]

2687. diffusion: (S)-3-methyl-2-oxopentanoate [m]<=>[c]
   (S)-3-methyl-2-oxopentanoate [cytoplasm] => (S)-3-methyl-2-oxopentanoate [mitochondrion]
   Genes: KLMA_60040

2688. diffusion: (S)-3-methyl-2-oxopentanoate [m]<=>[c]
   (S)-3-methyl-2-oxopentanoate [mitochondrion] => (S)-3-methyl-2-oxopentanoate [cytoplasm]
   Genes: KLMA_60040

2689. diffusion: 14-demethyllanosterol[e]<=>[c]
   14-demethyllanosterol [extracellular] <=> 14-demethyllanosterol [cytoplasm]

2690. diffusion: 2-(alpha-hydroxyethyl)thiamine diphosphate [m]=>[c]
   2-(alpha-hydroxyethyl)thiamine diphosphate [mitochondrion] => 2-(alpha-hydroxyethyl)thiamine diphosphate [cytoplasm]
   Genes: KLMA_30208

2691. diffusion: 2-phenylethanol [e]<=>[c]
   2-phenylethanol [extracellular] <=> 2-phenylethanol [cytoplasm]

2692. diffusion: 2-phenylethanol [m]<=>[c]
   2-phenylethanol [mitochondrion] <=> 2-phenylethanol [cytoplasm]

2693. diffusion: 3-methylbutanal[c]<=>[e]
   3-methylbutanal [cytoplasm] <=> 3-methylbutanal [extracellular]

2694. diffusion: 3-methylbutanal[c]<=>[m]
   3-methylbutanal [cytoplasm] <=> 3-methylbutanal [mitochondrion]

2695. diffusion: 5-formyltetrahydrofolic acid[e]<=>[c]
   5-formyltetrahydrofolic acid [extracellular] <=> 5-formyltetrahydrofolic acid [cytoplasm]

2696. diffusion: 7,8-diaminononanoate[e]<=>[c]
   7,8-diaminononanoate [extracellular] <=> 7,8-diaminononanoate [cytoplasm]

2697. diffusion: 9H-xanthine[e]<=>[c]
   9H-xanthine [extracellular] <=> 9H-xanthine [cytoplasm]

2698. diffusion: acetaldehyde[e]<=>[c]
   acetaldehyde [extracellular] <=> acetaldehyde [cytoplasm]

2699. diffusion: acetaldehyde[m]<=>[c]
   acetaldehyde [mitochondrion] <=> acetaldehyde [cytoplasm]

2700. diffusion: ADP [e]<=>[c]
   ADP [extracellular] => ADP [cytoplasm]
   Genes: KLMA_30234

2701. diffusion: ADP [e]<=>[c]
   ADP [cytoplasm] => ADP [extracellular]
   Genes: KLMA_30234

2702. diffusion: allantoate[e]=>[c]
   allantoate [extracellular] => allantoate [cytoplasm]
   Genes: KLMA_50040

2703. diffusion: allantoate[e]=>[c]
   allantoate [extracellular] => allantoate [cytoplasm]
   Genes: KLMA_20833

2704. diffusion: allantoate[e]=>[c]
   allantoate [extracellular] => allantoate [cytoplasm]
   Genes: KLMA_50637

2705. diffusion: allantoate[e]=>[c]
   allantoate [extracellular] => allantoate [cytoplasm]
   Genes: KLMA_10106

2706. diffusion: allantoate[e]=>[c]
   allantoate [extracellular] => allantoate [cytoplasm]
   Genes: KLMA_60074

2707. diffusion: allantoate[e]=>[c]
   allantoate [extracellular] => allantoate [cytoplasm]
   Genes: KLMA_10394

2708. diffusion: allantoate[e]=>[c]
   allantoate [extracellular] => allantoate [cytoplasm]
   Genes: KLMA_10071

2709. diffusion: allantoate[e]=>[c]
   allantoate [extracellular] => allantoate [cytoplasm]
   Genes: KLMA_80054

2710. diffusion: allantoate[e]=>[c]
   allantoate [extracellular] => allantoate [cytoplasm]
   Genes: KLMA_30509

2711. diffusion: allantoate[e]=>[c]
   allantoate [extracellular] => allantoate [cytoplasm]
   Genes: KLMA_10107

2712. diffusion: allantoate[e]=>[c]
   allantoate [extracellular] => allantoate [cytoplasm]
   Genes: KLMA_30073

2713. diffusion: allantoate[e]=>[c]
   allantoate [extracellular] => allantoate [cytoplasm]
   Genes: KLMA_70214

2714. diffusion: allantoate[e]=>[c]
   allantoate [extracellular] => allantoate [cytoplasm]
   Genes: KLMA_30017

2715. diffusion: allantoate[e]=>[c]
   allantoate [extracellular] => allantoate [cytoplasm]
   Genes: KLMA_60221

2716. diffusion: allantoate[e]=>[c]
   allantoate [extracellular] => allantoate [cytoplasm]
   Genes: KLMA_50232

2717. diffusion: allantoate[e]=>[c]
   allantoate [extracellular] => allantoate [cytoplasm]
   Genes: KLMA_30352

2718. diffusion: allantoate[e]=>[c]
   allantoate [extracellular] => allantoate [cytoplasm]
   Genes: KLMA_50507

2719. diffusion: allantoate[e]=>[c]
   allantoate [extracellular] => allantoate [cytoplasm]
   Genes: KLMA_10532

2720. diffusion: allantoate[e]=>[c]
   allantoate [extracellular] => allantoate [cytoplasm]
   Genes: KLMA_10386

2721. diffusion: allantoate[e]=>[c]
   allantoate [extracellular] => allantoate [cytoplasm]
   Genes: KLMA_70384

2722. diffusion: allantoate[e]=>[c]
   allantoate [extracellular] => allantoate [cytoplasm]
   Genes: KLMA_80006

2723. diffusion: allantoate[e]=>[c]
   allantoate [extracellular] => allantoate [cytoplasm]
   Genes: KLMA_80007

2724. diffusion: allantoate[e]=>[c]
   allantoate [extracellular] => allantoate [cytoplasm]
   Genes: KLMA_10102

2725. diffusion: allantoate[e]=>[c]
   allantoate [extracellular] => allantoate [cytoplasm]
   Genes: KLMA_70424

2726. diffusion: allantoate[e]=>[c]
   allantoate [extracellular] => allantoate [cytoplasm]
   Genes: KLMA_80233

2727. diffusion: allantoate[e]=>[c]
   allantoate [extracellular] => allantoate [cytoplasm]
   Genes: KLMA_70152

2728. diffusion: allantoate[e]=>[c]
   allantoate [extracellular] => allantoate [cytoplasm]
   Genes: KLMA_80122

2729. diffusion: allantoate[e]=>[c]
   allantoate [extracellular] => allantoate [cytoplasm]
   Genes: KLMA_40123

2730. diffusion: allantoate[e]=>[c]
   allantoate [extracellular] => allantoate [cytoplasm]
   Genes: KLMA_10005

2731. diffusion: allantoin [e]=>[c]
   allantoin [extracellular] => allantoin [cytoplasm]
   Genes: KLMA_50040

2732. diffusion: allantoin [e]=>[c]
   allantoin [extracellular] => allantoin [cytoplasm]
   Genes: KLMA_20833

2733. diffusion: allantoin [e]=>[c]
   allantoin [extracellular] => allantoin [cytoplasm]
   Genes: KLMA_50637

2734. diffusion: allantoin [e]=>[c]
   allantoin [extracellular] => allantoin [cytoplasm]
   Genes: KLMA_10106

2735. diffusion: allantoin [e]=>[c]
   allantoin [extracellular] => allantoin [cytoplasm]
   Genes: KLMA_60074

2736. diffusion: allantoin [e]=>[c]
   allantoin [extracellular] => allantoin [cytoplasm]
   Genes: KLMA_10394

2737. diffusion: allantoin [e]=>[c]
   allantoin [extracellular] => allantoin [cytoplasm]
   Genes: KLMA_10071

2738. diffusion: allantoin [e]=>[c]
   allantoin [extracellular] => allantoin [cytoplasm]
   Genes: KLMA_80054

2739. diffusion: allantoin [e]=>[c]
   allantoin [extracellular] => allantoin [cytoplasm]
   Genes: KLMA_30509

2740. diffusion: allantoin [e]=>[c]
   allantoin [extracellular] => allantoin [cytoplasm]
   Genes: KLMA_10107

2741. diffusion: allantoin [e]=>[c]
   allantoin [extracellular] => allantoin [cytoplasm]
   Genes: KLMA_30073

2742. diffusion: allantoin [e]=>[c]
   allantoin [extracellular] => allantoin [cytoplasm]
   Genes: KLMA_70214

2743. diffusion: allantoin [e]=>[c]
   allantoin [extracellular] => allantoin [cytoplasm]
   Genes: KLMA_30017

2744. diffusion: allantoin [e]=>[c]
   allantoin [extracellular] => allantoin [cytoplasm]
   Genes: KLMA_60221

2745. diffusion: allantoin [e]=>[c]
   allantoin [extracellular] => allantoin [cytoplasm]
   Genes: KLMA_50232

2746. diffusion: allantoin [e]=>[c]
   allantoin [extracellular] => allantoin [cytoplasm]
   Genes: KLMA_30352

2747. diffusion: allantoin [e]=>[c]
   allantoin [extracellular] => allantoin [cytoplasm]
   Genes: KLMA_50507

2748. diffusion: allantoin [e]=>[c]
   allantoin [extracellular] => allantoin [cytoplasm]
   Genes: KLMA_10532

2749. diffusion: allantoin [e]=>[c]
   allantoin [extracellular] => allantoin [cytoplasm]
   Genes: KLMA_10386

2750. diffusion: allantoin [e]=>[c]
   allantoin [extracellular] => allantoin [cytoplasm]
   Genes: KLMA_70384

2751. diffusion: allantoin [e]=>[c]
   allantoin [extracellular] => allantoin [cytoplasm]
   Genes: KLMA_80006

2752. diffusion: allantoin [e]=>[c]
   allantoin [extracellular] => allantoin [cytoplasm]
   Genes: KLMA_80007

2753. diffusion: allantoin [e]=>[c]
   allantoin [extracellular] => allantoin [cytoplasm]
   Genes: KLMA_10102

2754. diffusion: allantoin [e]=>[c]
   allantoin [extracellular] => allantoin [cytoplasm]
   Genes: KLMA_70424

2755. diffusion: allantoin [e]=>[c]
   allantoin [extracellular] => allantoin [cytoplasm]
   Genes: KLMA_80233

2756. diffusion: allantoin [e]=>[c]
   allantoin [extracellular] => allantoin [cytoplasm]
   Genes: KLMA_70152

2757. diffusion: allantoin [e]=>[c]
   allantoin [extracellular] => allantoin [cytoplasm]
   Genes: KLMA_80122

2758. diffusion: allantoin [e]=>[c]
   allantoin [extracellular] => allantoin [cytoplasm]
   Genes: KLMA_40123

2759. diffusion: allantoin [e]=>[c]
   allantoin [extracellular] => allantoin [cytoplasm]
   Genes: KLMA_10005

2760. diffusion: alpha-D-glucosamine 6-phosphate[e]<=>[c]
   alpha-D-glucosamine 6-phosphate [extracellular] <=> alpha-D-glucosamine 6-phosphate [cytoplasm]

2761. diffusion: ammonium [e]<=>[c]
   ammonium [extracellular] => ammonium [cytoplasm]
   Genes: KLMA_20009

2762. diffusion: ammonium [e]<=>[c]
   ammonium [cytoplasm] => ammonium [extracellular]
   Genes: KLMA_20009

2763. diffusion: ammonium [e]<=>[c]
   ammonium [extracellular] => ammonium [cytoplasm]
   Genes: KLMA_20099

2764. diffusion: ammonium [e]<=>[c]
   ammonium [cytoplasm] => ammonium [extracellular]
   Genes: KLMA_20099

2765. diffusion: ammonium [e]<=>[c]
   ammonium [extracellular] => ammonium [cytoplasm]
   Genes: KLMA_70455

2766. diffusion: ammonium [e]<=>[c]
   ammonium [cytoplasm] => ammonium [extracellular]
   Genes: KLMA_70455

2767. diffusion: ammonium [e]<=>[c]
   ammonium [extracellular] => ammonium [cytoplasm]
   Genes: KLMA_20586

2768. diffusion: ammonium [e]<=>[c]
   ammonium [cytoplasm] => ammonium [extracellular]
   Genes: KLMA_20586

2769. diffusion: ammonium [e]<=>[c]
   ammonium [extracellular] => ammonium [cytoplasm]
   Genes: KLMA_20587

2770. diffusion: ammonium [e]<=>[c]
   ammonium [cytoplasm] => ammonium [extracellular]
   Genes: KLMA_20587

2771. diffusion: ammonium [e]<=>[c]
   ammonium [extracellular] => ammonium [cytoplasm]
   Genes: KLMA_20766

2772. diffusion: ammonium [e]<=>[c]
   ammonium [cytoplasm] => ammonium [extracellular]
   Genes: KLMA_20766

2773. diffusion: ammonium [e]<=>[c]
   ammonium [extracellular] => ammonium [cytoplasm]
   Genes: KLMA_70289

2774. diffusion: ammonium [e]<=>[c]
   ammonium [cytoplasm] => ammonium [extracellular]
   Genes: KLMA_70289

2775. diffusion: ammonium [m]<=>[c]
   ammonium [mitochondrion] <=> ammonium [cytoplasm]

2776. diffusion: ATP [e]<=>[c]
   ATP [extracellular] => ATP [cytoplasm]
   Genes: KLMA_30234

2777. diffusion: ATP [e]<=>[c]
   ATP [cytoplasm] => ATP [extracellular]
   Genes: KLMA_30234

2778. diffusion: ATP [e]<=>[c]
   ATP [extracellular] => ATP [cytoplasm]
   Genes: KLMA_20691

2779. diffusion: ATP [e]<=>[c]
   ATP [cytoplasm] => ATP [extracellular]
   Genes: KLMA_20691

2780. diffusion: ATP [e]<=>[c]
   ATP [extracellular] => ATP [cytoplasm]
   Genes: KLMA_60040

2781. diffusion: ATP [e]<=>[c]
   ATP [cytoplasm] => ATP [extracellular]
   Genes: KLMA_60040

2782. diffusion: ATP [e]<=>[c]
   ATP [extracellular] => ATP [cytoplasm]
   Genes: KLMA_20459

2783. diffusion: ATP [e]<=>[c]
   ATP [cytoplasm] => ATP [extracellular]
   Genes: KLMA_20459

2784. diffusion: ATP [e]<=>[c]
   ATP [extracellular] => ATP [cytoplasm]
   Genes: KLMA_80367

2785. diffusion: ATP [e]<=>[c]
   ATP [cytoplasm] => ATP [extracellular]
   Genes: KLMA_80367

2786. diffusion: ATP [e]<=>[c]
   ATP [extracellular] => ATP [cytoplasm]
   Genes: KLMA_50592

2787. diffusion: ATP [e]<=>[c]
   ATP [cytoplasm] => ATP [extracellular]
   Genes: KLMA_50592

2788. diffusion: ATP [e]<=>[c]
   ATP [extracellular] => ATP [cytoplasm]
   Genes: KLMA_10712

2789. diffusion: ATP [e]<=>[c]
   ATP [cytoplasm] => ATP [extracellular]
   Genes: KLMA_10712

2790. diffusion: ATP [e]<=>[c]
   ATP [extracellular] => ATP [cytoplasm]
   Genes: KLMA_50274

2791. diffusion: ATP [e]<=>[c]
   ATP [cytoplasm] => ATP [extracellular]
   Genes: KLMA_50274

2792. diffusion: beta-alanine [e]=>[c]
   beta-alanine [extracellular] => beta-alanine [cytoplasm]
   Genes: KLMA_40152

2793. diffusion: beta-alanine [e]=>[c]
   beta-alanine [extracellular] => beta-alanine [cytoplasm]
   Genes: KLMA_10689

2794. diffusion: beta-alanine [e]=>[c]
   beta-alanine [extracellular] => beta-alanine [cytoplasm]
   Genes: KLMA_50112

2795. diffusion: beta-alanine [e]=>[c]
   beta-alanine [extracellular] => beta-alanine [cytoplasm]
   Genes: KLMA_70218

2796. diffusion: beta-alanine [e]=>[c]
   beta-alanine [extracellular] => beta-alanine [cytoplasm]
   Genes: KLMA_10527

2797. diffusion: beta-alanine [e]=>[c]
   beta-alanine [extracellular] => beta-alanine [cytoplasm]
   Genes: KLMA_80235

2798. diffusion: bicarbonate [m]=>[c]
   bicarbonate [mitochondrion] => bicarbonate [cytoplasm]
   Genes: KLMA_30208

2799. antiport: bicarbonate, sulphate [c]<=>[e]
   bicarbonate [cytoplasm] + sulphate [extracellular] => sulphate [cytoplasm] + bicarbonate [extracellular]
   Genes: KLMA_70436

2800. antiport: bicarbonate, sulphate [c]<=>[e]
   sulphate [cytoplasm] + bicarbonate [extracellular] => bicarbonate [cytoplasm] + sulphate [extracellular]
   Genes: KLMA_70436

2801. antiport: bicarbonate, sulphate [c]<=>[e]
   bicarbonate [cytoplasm] + sulphate [extracellular] => sulphate [cytoplasm] + bicarbonate [extracellular]
   Genes: KLMA_40147

2802. antiport: bicarbonate, sulphate [c]<=>[e]
   sulphate [cytoplasm] + bicarbonate [extracellular] => bicarbonate [cytoplasm] + sulphate [extracellular]
   Genes: KLMA_40147

2803. diffusion: bicarbonate [e]<=>[c]
   bicarbonate [cytoplasm] => bicarbonate [extracellular]
   Genes: KLMA_20691

2804. diffusion: bicarbonate [e]<=>[c]
   bicarbonate [extracellular] => bicarbonate [cytoplasm]
   Genes: KLMA_20691

2805. diffusion: bicarbonate [e]<=>[c]
   bicarbonate [cytoplasm] => bicarbonate [extracellular]
   Genes: KLMA_60040

2806. diffusion: bicarbonate [e]<=>[c]
   bicarbonate [extracellular] => bicarbonate [cytoplasm]
   Genes: KLMA_60040

2807. diffusion: bicarbonate [e]<=>[c]
   bicarbonate [cytoplasm] => bicarbonate [extracellular]
   Genes: KLMA_20459

2808. diffusion: bicarbonate [e]<=>[c]
   bicarbonate [extracellular] => bicarbonate [cytoplasm]
   Genes: KLMA_20459

2809. diffusion: bicarbonate [e]<=>[c]
   bicarbonate [cytoplasm] => bicarbonate [extracellular]
   Genes: KLMA_80367

2810. diffusion: bicarbonate [e]<=>[c]
   bicarbonate [extracellular] => bicarbonate [cytoplasm]
   Genes: KLMA_80367

2811. diffusion: bicarbonate [e]<=>[c]
   bicarbonate [cytoplasm] => bicarbonate [extracellular]
   Genes: KLMA_50592

2812. diffusion: bicarbonate [e]<=>[c]
   bicarbonate [extracellular] => bicarbonate [cytoplasm]
   Genes: KLMA_50592

2813. diffusion: bicarbonate [e]<=>[c]
   bicarbonate [cytoplasm] => bicarbonate [extracellular]
   Genes: KLMA_10712

2814. diffusion: bicarbonate [e]<=>[c]
   bicarbonate [extracellular] => bicarbonate [cytoplasm]
   Genes: KLMA_10712

2815. diffusion: bicarbonate [e]<=>[c]
   bicarbonate [cytoplasm] => bicarbonate [extracellular]
   Genes: KLMA_50274

2816. diffusion: bicarbonate [e]<=>[c]
   bicarbonate [extracellular] => bicarbonate [cytoplasm]
   Genes: KLMA_50274

2817. symport: H+, sulphate [e]=>[c]
   H+ [extracellular] + sulphate [extracellular] => H+ [cytoplasm] + sulphate [cytoplasm]
   Genes: KLMA_70436

2818. antiport: formate, sulphate [c]<=>[e]
   sulphate [cytoplasm] + formate [extracellular] => formate [cytoplasm] + sulphate [extracellular]
   Genes: KLMA_70436

2819. antiport: formate, sulphate [c]<=>[e]
   formate [cytoplasm] + sulphate [extracellular] => sulphate [cytoplasm] + formate [extracellular]
   Genes: KLMA_70436

2820. antiport: formate, sulphate [c]<=>[e]
   sulphate [cytoplasm] + formate [extracellular] => formate [cytoplasm] + sulphate [extracellular]
   Genes: KLMA_40147

2821. antiport: formate, sulphate [c]<=>[e]
   formate [cytoplasm] + sulphate [extracellular] => sulphate [cytoplasm] + formate [extracellular]
   Genes: KLMA_40147

2822. diffusion: formate [e]<=>[c]
   formate [extracellular] => formate [cytoplasm]
   Genes: KLMA_20691

2823. diffusion: formate [c]<=>[m]
   formate [cytoplasm] => formate [mitochondrion]
   Genes: KLMA_60040

2824. diffusion: formate [c]<=>[m]
   formate [mitochondrion] => formate [cytoplasm]
   Genes: KLMA_60040

2825. diffusion: formate [e]<=>[c]
   formate [cytoplasm] => formate [extracellular]
   Genes: KLMA_20691

2826. diffusion: formate [e]<=>[c]
   formate [extracellular] => formate [cytoplasm]
   Genes: KLMA_60040

2827. diffusion: formate [e]<=>[c]
   formate [cytoplasm] => formate [extracellular]
   Genes: KLMA_60040

2828. diffusion: formate [e]<=>[c]
   formate [extracellular] => formate [cytoplasm]
   Genes: KLMA_60323

2829. diffusion: formate [e]<=>[c]
   formate [cytoplasm] => formate [extracellular]
   Genes: KLMA_60323

2830. diffusion: formate [e]<=>[c]
   formate [extracellular] => formate [cytoplasm]
   Genes: KLMA_20423

2831. diffusion: formate [e]<=>[c]
   formate [cytoplasm] => formate [extracellular]
   Genes: KLMA_20423

2832. diffusion: formate [e]<=>[c]
   formate [extracellular] => formate [cytoplasm]
   Genes: KLMA_20459

2833. diffusion: formate [e]<=>[c]
   formate [cytoplasm] => formate [extracellular]
   Genes: KLMA_20459

2834. diffusion: formate [e]<=>[c]
   formate [extracellular] => formate [cytoplasm]
   Genes: KLMA_80367

2835. diffusion: formate [e]<=>[c]
   formate [cytoplasm] => formate [extracellular]
   Genes: KLMA_80367

2836. diffusion: formate [e]<=>[c]
   formate [extracellular] => formate [cytoplasm]
   Genes: KLMA_50592

2837. diffusion: formate [e]<=>[c]
   formate [cytoplasm] => formate [extracellular]
   Genes: KLMA_50592

2838. diffusion: formate [e]<=>[c]
   formate [extracellular] => formate [cytoplasm]
   Genes: KLMA_10712

2839. diffusion: formate [e]<=>[c]
   formate [cytoplasm] => formate [extracellular]
   Genes: KLMA_10712

2840. diffusion: formate [e]<=>[c]
   formate [extracellular] => formate [cytoplasm]
   Genes: KLMA_50274

2841. diffusion: formate [e]<=>[c]
   formate [cytoplasm] => formate [extracellular]
   Genes: KLMA_50274

2842. diffusion: formate [m]=>[c]
   formate [mitochondrion] => formate [cytoplasm]
   Genes: KLMA_30208

2843. antiport: H+ vs sulphate [e]<=>[c]
   sulphate [cytoplasm] + H+ [extracellular] => H+ [cytoplasm] + sulphate [extracellular]
   Genes: KLMA_70354

2844. symport: H+, sulphate [e]=>[c]
   H+ [extracellular] + sulphate [extracellular] => H+ [cytoplasm] + sulphate [cytoplasm]
   Genes: KLMA_40147

2845. antiport: H+ vs sulphate [e]<=>[c]
   sulphate [cytoplasm] + H+ [extracellular] => H+ [cytoplasm] + sulphate [extracellular]
   Genes: KLMA_60531

2846. antiport: H+ vs sulphate [e]<=>[c]
   H+ [cytoplasm] + sulphate [extracellular] => sulphate [cytoplasm] + H+ [extracellular]
   Genes: KLMA_70354

2847. antiport: H+ vs sulphate [e]<=>[c]
   sulphate [cytoplasm] + H+ [extracellular] => H+ [cytoplasm] + sulphate [extracellular]
   Genes: KLMA_30093

2848. antiport: H+ vs sulphate [e]<=>[c]
   H+ [cytoplasm] + sulphate [extracellular] => sulphate [cytoplasm] + H+ [extracellular]
   Genes: KLMA_60531

2849. antiport: H+ vs sulphate [e]<=>[c]
   sulphate [cytoplasm] + H+ [extracellular] => H+ [cytoplasm] + sulphate [extracellular]
   Genes: KLMA_20795

2850. antiport: H+ vs sulphate [e]<=>[c]
   H+ [cytoplasm] + sulphate [extracellular] => sulphate [cytoplasm] + H+ [extracellular]
   Genes: KLMA_30093

2851. antiport: H+ vs sulphate [e]<=>[c]
   sulphate [cytoplasm] + H+ [extracellular] => H+ [cytoplasm] + sulphate [extracellular]
   Genes: KLMA_50433

2852. antiport: H+ vs sulphate [e]<=>[c]
   H+ [cytoplasm] + sulphate [extracellular] => sulphate [cytoplasm] + H+ [extracellular]
   Genes: KLMA_20795

2853. antiport: H+ vs sulphate [e]<=>[c]
   sulphate [cytoplasm] + H+ [extracellular] => H+ [cytoplasm] + sulphate [extracellular]
   Genes: KLMA_80068

2854. antiport: H+ vs sulphate [e]<=>[c]
   H+ [cytoplasm] + sulphate [extracellular] => sulphate [cytoplasm] + H+ [extracellular]
   Genes: KLMA_50433

2855. diffusion: sulphate [e]<=>[c]
   sulphate [cytoplasm] => sulphate [extracellular]
   Genes: KLMA_40147

2856. antiport: H+ vs sulphate [e]<=>[c]
   H+ [cytoplasm] + sulphate [extracellular] => sulphate [cytoplasm] + H+ [extracellular]
   Genes: KLMA_80068

2857. diffusion: sulphate [e]<=>[c]
   sulphate [cytoplasm] => sulphate [extracellular]
   Genes: KLMA_20691

2858. diffusion: sulphate [e]<=>[c]
   sulphate [extracellular] => sulphate [cytoplasm]
   Genes: KLMA_40147

2859. diffusion: sulphate [e]<=>[c]
   sulphate [cytoplasm] => sulphate [extracellular]
   Genes: KLMA_20368

2860. diffusion: sulphate [e]<=>[c]
   sulphate [extracellular] => sulphate [cytoplasm]
   Genes: KLMA_20691

2861. diffusion: sulphate [e]<=>[c]
   sulphate [cytoplasm] => sulphate [extracellular]
   Genes: KLMA_20505

2862. diffusion: sulphate [e]<=>[c]
   sulphate [extracellular] => sulphate [cytoplasm]
   Genes: KLMA_20368

2863. diffusion: sulphate [e]<=>[c]
   sulphate [cytoplasm] => sulphate [extracellular]
   Genes: KLMA_10598

2864. diffusion: sulphate [e]<=>[c]
   sulphate [extracellular] => sulphate [cytoplasm]
   Genes: KLMA_20505

2865. diffusion: sulphate [e]<=>[c]
   sulphate [cytoplasm] => sulphate [extracellular]
   Genes: KLMA_20459

2866. diffusion: sulphate [e]<=>[c]
   sulphate [extracellular] => sulphate [cytoplasm]
   Genes: KLMA_10598

2867. diffusion: sulphate [e]<=>[c]
   sulphate [cytoplasm] => sulphate [extracellular]
   Genes: KLMA_80367

2868. diffusion: sulphate [e]<=>[c]
   sulphate [extracellular] => sulphate [cytoplasm]
   Genes: KLMA_20459

2869. diffusion: sulphate [e]<=>[c]
   sulphate [cytoplasm] => sulphate [extracellular]
   Genes: KLMA_50592

2870. diffusion: sulphate [e]<=>[c]
   sulphate [extracellular] => sulphate [cytoplasm]
   Genes: KLMA_80367

2871. diffusion: sulphate [e]<=>[c]
   sulphate [cytoplasm] => sulphate [extracellular]
   Genes: KLMA_10712

2872. diffusion: sulphate [e]<=>[c]
   sulphate [extracellular] => sulphate [cytoplasm]
   Genes: KLMA_50592

2873. diffusion: sulphate [e]<=>[c]
   sulphate [cytoplasm] => sulphate [extracellular]
   Genes: KLMA_50274

2874. diffusion: sulphate [e]<=>[c]
   sulphate [extracellular] => sulphate [cytoplasm]
   Genes: KLMA_10712

2875. diffusion: sulphate [e]<=>[c]
   sulphate [extracellular] => sulphate [cytoplasm]
   Genes: KLMA_50274

2876. diffusion: butanoyl-CoA [c]<=>[m]
   butanoyl-CoA [cytoplasm] <=> butanoyl-CoA [mitochondrion]

2877. diffusion: butyrate[e]<=>[c]
   butyrate [extracellular] <=> butyrate [cytoplasm]

2878. diffusion: carbon dioxide [e]<=>[c]
   CO2 [extracellular] <=> CO2 [cytoplasm]

2879. diffusion: carbon dioxide [m]<=>[c]
   CO2 [mitochondrion] <=> CO2 [cytoplasm]

2880. diffusion: D-glucosamine [e]=>[c]
   D-glucosamine [extracellular] => D-glucosamine [cytoplasm]

2881. diffusion: dihydroxyacetone phosphate [c]<=>[m]
   dihydroxyacetone phosphate [cytoplasm] <=> dihydroxyacetone phosphate [mitochondrion]

2882. diffusion: ethyl acetate [c]=>[e]
   ethyl acetate [cytoplasm] => ethyl acetate [extracellular]

2883. diffusion: fecosterol [c]<=>[r]
   fecosterol [cytoplasm] <=> fecosterol[endoplasmic reticulum]

2884. diffusion: G00006 [c]<=>[r]
   G00006 [cytoplasm] <=> G00006[endoplasmic reticulum]

2885. diffusion: G00009 [c]<=>[r]
   G00009 [cytoplasm] <=> G00009[endoplasmic reticulum]

2886. diffusion: G10617 [c]<=>[r]
   G10617 [cytoplasm] <=> G10617[endoplasmic reticulum]

2887. diffusion: glutathione disulfide[e]=>[c]
   glutathione disulfide [extracellular] => glutathione disulfide [cytoplasm]

2888. diffusion: glutathione[e]=>[c]
   glutathione [extracellular] => glutathione [cytoplasm]
   Genes: KLMA_20004

2889. diffusion: glycolaldehyde [e]<=>[c]
   glycolaldehyde [extracellular] <=> glycolaldehyde [cytoplasm]

2890. diffusion: glyoxylate[c]<=>[e]
   glyoxylate [cytoplasm] <=> glyoxylate [extracellular]

2891. diffusion: GTP [c]<=>[m]
   GTP [cytoplasm] => GTP [mitochondrion]
   Genes: KLMA_60040

2892. diffusion: GTP [c]<=>[m]
   GTP [mitochondrion] => GTP [cytoplasm]
   Genes: KLMA_60040

2893. diffusion: GTP [m]=>[c]
   GTP [mitochondrion] => GTP [cytoplasm]
   Genes: KLMA_30208

2894. diffusion: H+ [c]=>[e]
   2 H+ [cytoplasm] => 2 H+ [extracellular]
   Genes: KLMA_90003

2895. diffusion: H+ [e]<=>[c]
   H+ [cytoplasm] => H+ [extracellular]
   Genes: KLMA_20691

2896. diffusion: H+ [e]<=>[c]
   H+ [extracellular] => H+ [cytoplasm]
   Genes: KLMA_20691

2897. diffusion: H+ [e]<=>[c]
   H+ [cytoplasm] => H+ [extracellular]
   Genes: KLMA_20459

2898. diffusion: H+ [e]<=>[c]
   H+ [extracellular] => H+ [cytoplasm]
   Genes: KLMA_20459

2899. diffusion: H+ [e]<=>[c]
   H+ [cytoplasm] => H+ [extracellular]
   Genes: KLMA_80367

2900. diffusion: H+ [e]<=>[c]
   H+ [extracellular] => H+ [cytoplasm]
   Genes: KLMA_80367

2901. diffusion: H+ [e]<=>[c]
   H+ [cytoplasm] => H+ [extracellular]
   Genes: KLMA_50592

2902. diffusion: H+ [e]<=>[c]
   H+ [extracellular] => H+ [cytoplasm]
   Genes: KLMA_50592

2903. diffusion: H+ [e]<=>[c]
   H+ [cytoplasm] => H+ [extracellular]
   Genes: KLMA_10712

2904. diffusion: H+ [e]<=>[c]
   H+ [extracellular] => H+ [cytoplasm]
   Genes: KLMA_10712

2905. diffusion: H+ [e]<=>[c]
   H+ [cytoplasm] => H+ [extracellular]
   Genes: KLMA_50274

2906. diffusion: H+ [e]<=>[c]
   H+ [extracellular] => H+ [cytoplasm]
   Genes: KLMA_50274

2907. diffusion: H2O [e]<=>[c]
   H2O [extracellular] => H2O [cytoplasm]
   Genes: KLMA_30348

2908. diffusion: H2O [e]<=>[c]
   H2O [cytoplasm] => H2O [extracellular]
   Genes: KLMA_30348

2909. diffusion: H2O [e]<=>[c]
   H2O [extracellular] => H2O [cytoplasm]
   Genes: KLMA_50447

2910. diffusion: H2O [e]<=>[c]
   H2O [cytoplasm] => H2O [extracellular]
   Genes: KLMA_50447

2911. diffusion: H2O [m]<=>[c]
   H2O [mitochondrion] <=> H2O [cytoplasm]

2912. diffusion: isoamyl acetate[c]<=>[e]
   isoamyl acetate [cytoplasm] <=> isoamyl acetate [extracellular]

2913. diffusion: isoamylol [c]<=>[e]
   isoamylol [cytoplasm] <=> isoamylol [extracellular]

2914. diffusion: isoamylol[c]<=>[m]
   isoamylol [cytoplasm] <=> isoamylol [mitochondrion]

2915. diffusion: isobutanol[c]<=>[e]
   isobutanol [cytoplasm] <=> isobutanol [extracellular]

2916. diffusion: isobutanol[c]<=>[m]
   isobutanol [cytoplasm] <=> isobutanol [mitochondrion]

2917. diffusion: isobutyl acetate [c]=>[e]
   isobutyl acetate [cytoplasm] => isobutyl acetate [extracellular]

2918. diffusion: isobutyraldehyde [c]<=>[e]
   isobutyraldehyde [cytoplasm] <=> isobutyraldehyde [extracellular]

2919. diffusion: L-arabinitol[e]<=>[c]
   L-arabinitol [extracellular] <=> L-arabinitol [cytoplasm]

2920. diffusion: L-glucitol[e]<=>[c]
   L-glucitol [extracellular] <=> L-glucitol [cytoplasm]

2921. diffusion: L-glycine [m]<=>[c]
   L-glycine [mitochondrion] <=> L-glycine [cytoplasm]

2922. active diffusion: L-glycine [c]=>[e]
   ATP [cytoplasm] + H2O [cytoplasm] + L-glycine [cytoplasm] => H+ [cytoplasm] + ADP [cytoplasm] + phosphate [cytoplasm] + L-glycine [extracellular]
   Genes: KLMA_20471

2923. active diffusion: L-glycine [e]=>[c]
   ATP [cytoplasm] + H2O [cytoplasm] + L-glycine [extracellular] => H+ [cytoplasm] + ADP [cytoplasm] + phosphate [cytoplasm] + L-glycine [cytoplasm]
   Genes: KLMA_10655

2924. active diffusion: L-glycine [c]=>[e]
   ATP [cytoplasm] + H2O [cytoplasm] + L-glycine [cytoplasm] => H+ [cytoplasm] + ADP [cytoplasm] + phosphate [cytoplasm] + L-glycine [extracellular]
   Genes: KLMA_10655

2925. active diffusion: L-glycine [e]=>[c]
   ATP [cytoplasm] + H2O [cytoplasm] + L-glycine [extracellular] => H+ [cytoplasm] + ADP [cytoplasm] + phosphate [cytoplasm] + L-glycine [cytoplasm]
   Genes: KLMA_40244

2926. active diffusion: L-glycine [c]=>[e]
   ATP [cytoplasm] + H2O [cytoplasm] + L-glycine [cytoplasm] => H+ [cytoplasm] + ADP [cytoplasm] + phosphate [cytoplasm] + L-glycine [extracellular]
   Genes: KLMA_40244

2927. active diffusion: L-glycine [e]=>[c]
   ATP [cytoplasm] + H2O [cytoplasm] + L-glycine [extracellular] => H+ [cytoplasm] + ADP [cytoplasm] + phosphate [cytoplasm] + L-glycine [cytoplasm]
   Genes: KLMA_40245

2928. active diffusion: L-glycine [c]=>[e]
   ATP [cytoplasm] + H2O [cytoplasm] + L-glycine [cytoplasm] => H+ [cytoplasm] + ADP [cytoplasm] + phosphate [cytoplasm] + L-glycine [extracellular]
   Genes: KLMA_40245

2929. active diffusion: L-glycine [e]=>[c]
   ATP [cytoplasm] + H2O [cytoplasm] + L-glycine [extracellular] => H+ [cytoplasm] + ADP [cytoplasm] + phosphate [cytoplasm] + L-glycine [cytoplasm]
   Genes: KLMA_10653

2930. active diffusion: L-glycine [c]=>[e]
   ATP [cytoplasm] + H2O [cytoplasm] + L-glycine [cytoplasm] => H+ [cytoplasm] + ADP [cytoplasm] + phosphate [cytoplasm] + L-glycine [extracellular]
   Genes: KLMA_10653

2931. symport: H+, L-glycine [e]=>[c]
   H+ [extracellular] + L-glycine [extracellular] => H+ [cytoplasm] + L-glycine [cytoplasm]
   Genes: KLMA_50040

2932. antiport: H+ vs L-glycine [e]<=>[c]
   L-glycine [cytoplasm] + H+ [extracellular] => H+ [cytoplasm] + L-glycine [extracellular]
   Genes: KLMA_30001

2933. symport: H+, L-glycine [e]=>[c]
   H+ [extracellular] + L-glycine [extracellular] => H+ [cytoplasm] + L-glycine [cytoplasm]
   Genes: KLMA_20833

2934. antiport: H+ vs L-glycine [e]<=>[c]
   L-glycine [cytoplasm] + H+ [extracellular] => H+ [cytoplasm] + L-glycine [extracellular]
   Genes: KLMA_50001

2935. symport: H+, L-glycine [e]=>[c]
   H+ [extracellular] + L-glycine [extracellular] => H+ [cytoplasm] + L-glycine [cytoplasm]
   Genes: KLMA_50637

2936. antiport: H+ vs L-glycine [e]<=>[c]
   L-glycine [cytoplasm] + H+ [extracellular] => H+ [cytoplasm] + L-glycine [extracellular]
   Genes: KLMA_50327

2937. symport: H+, L-glycine [e]=>[c]
   H+ [extracellular] + L-glycine [extracellular] => H+ [cytoplasm] + L-glycine [cytoplasm]
   Genes: KLMA_10106

2938. antiport: H+ vs L-glycine [e]<=>[c]
   L-glycine [cytoplasm] + H+ [extracellular] => H+ [cytoplasm] + L-glycine [extracellular]
   Genes: KLMA_60558

2939. symport: H+, L-glycine [e]=>[c]
   H+ [extracellular] + L-glycine [extracellular] => H+ [cytoplasm] + L-glycine [cytoplasm]
   Genes: KLMA_60074

2940. antiport: H+ vs L-glycine [e]<=>[c]
   L-glycine [cytoplasm] + H+ [extracellular] => H+ [cytoplasm] + L-glycine [extracellular]
   Genes: KLMA_70001

2941. symport: H+, L-glycine [e]=>[c]
   H+ [extracellular] + L-glycine [extracellular] => H+ [cytoplasm] + L-glycine [cytoplasm]
   Genes: KLMA_10394

2942. antiport: H+ vs L-glycine [e]<=>[c]
   L-glycine [cytoplasm] + H+ [extracellular] => H+ [cytoplasm] + L-glycine [extracellular]
   Genes: KLMA_20366

2943. symport: H+, L-glycine [e]=>[c]
   H+ [extracellular] + L-glycine [extracellular] => H+ [cytoplasm] + L-glycine [cytoplasm]
   Genes: KLMA_10071

2944. antiport: H+ vs L-glycine [e]<=>[c]
   L-glycine [cytoplasm] + H+ [extracellular] => H+ [cytoplasm] + L-glycine [extracellular]
   Genes: KLMA_30073

2945. symport: H+, L-glycine [e]=>[c]
   H+ [extracellular] + L-glycine [extracellular] => H+ [cytoplasm] + L-glycine [cytoplasm]
   Genes: KLMA_80054

2946. antiport: H+ vs L-glycine [e]<=>[c]
   L-glycine [cytoplasm] + H+ [extracellular] => H+ [cytoplasm] + L-glycine [extracellular]
   Genes: KLMA_80416

2947. symport: H+, L-glycine [e]=>[c]
   H+ [extracellular] + L-glycine [extracellular] => H+ [cytoplasm] + L-glycine [cytoplasm]
   Genes: KLMA_30509

2948. antiport: H+ vs L-glycine [e]<=>[c]
   L-glycine [cytoplasm] + H+ [extracellular] => H+ [cytoplasm] + L-glycine [extracellular]
   Genes: KLMA_50233

2949. symport: H+, L-glycine [e]=>[c]
   H+ [extracellular] + L-glycine [extracellular] => H+ [cytoplasm] + L-glycine [cytoplasm]
   Genes: KLMA_10107

2950. antiport: H+ vs L-glycine [e]<=>[c]
   L-glycine [cytoplasm] + H+ [extracellular] => H+ [cytoplasm] + L-glycine [extracellular]
   Genes: KLMA_30276

2951. symport: H+, L-glycine [e]=>[c]
   H+ [extracellular] + L-glycine [extracellular] => H+ [cytoplasm] + L-glycine [cytoplasm]
   Genes: KLMA_80416

2952. antiport: H+ vs L-glycine [e]<=>[c]
   L-glycine [cytoplasm] + H+ [extracellular] => H+ [cytoplasm] + L-glycine [extracellular]
   Genes: KLMA_80174

2953. symport: H+, L-glycine [e]=>[c]
   H+ [extracellular] + L-glycine [extracellular] => H+ [cytoplasm] + L-glycine [cytoplasm]
   Genes: KLMA_70214

2954. antiport: H+ vs L-glycine [e]<=>[c]
   L-glycine [cytoplasm] + H+ [extracellular] => H+ [cytoplasm] + L-glycine [extracellular]
   Genes: KLMA_40096

2955. symport: H+, L-glycine [e]=>[c]
   H+ [extracellular] + L-glycine [extracellular] => H+ [cytoplasm] + L-glycine [cytoplasm]
   Genes: KLMA_30017

2956. antiport: H+ vs L-glycine [e]<=>[c]
   L-glycine [cytoplasm] + H+ [extracellular] => H+ [cytoplasm] + L-glycine [extracellular]
   Genes: KLMA_20544

2957. symport: H+, L-glycine [e]=>[c]
   H+ [extracellular] + L-glycine [extracellular] => H+ [cytoplasm] + L-glycine [cytoplasm]
   Genes: KLMA_60221

2958. antiport: H+ vs L-glycine [e]<=>[c]
   L-glycine [cytoplasm] + H+ [extracellular] => H+ [cytoplasm] + L-glycine [extracellular]
   Genes: KLMA_20151

2959. symport: H+, L-glycine [e]=>[c]
   H+ [extracellular] + L-glycine [extracellular] => H+ [cytoplasm] + L-glycine [cytoplasm]
   Genes: KLMA_50232

2960. antiport: H+ vs L-glycine [e]<=>[c]
   L-glycine [cytoplasm] + H+ [extracellular] => H+ [cytoplasm] + L-glycine [extracellular]
   Genes: KLMA_40084

2961. symport: H+, L-glycine [e]=>[c]
   H+ [extracellular] + L-glycine [extracellular] => H+ [cytoplasm] + L-glycine [cytoplasm]
   Genes: KLMA_30352

2962. antiport: H+ vs L-glycine [e]<=>[c]
   L-glycine [cytoplasm] + H+ [extracellular] => H+ [cytoplasm] + L-glycine [extracellular]
   Genes: KLMA_50139

2963. symport: H+, L-glycine [e]=>[c]
   H+ [extracellular] + L-glycine [extracellular] => H+ [cytoplasm] + L-glycine [cytoplasm]
   Genes: KLMA_50507

2964. antiport: H+ vs L-glycine [e]<=>[c]
   L-glycine [cytoplasm] + H+ [extracellular] => H+ [cytoplasm] + L-glycine [extracellular]
   Genes: KLMA_10519

2965. symport: H+, L-glycine [e]=>[c]
   H+ [extracellular] + L-glycine [extracellular] => H+ [cytoplasm] + L-glycine [cytoplasm]
   Genes: KLMA_10532

Subsystem: Transport